Sulfur metabolism in Salmonella enterica subsp enterica serovar Enteritidis str CDC 2010K 1745
Subsystem of AGORA2 Salmonella enterica subsp enterica serovar Enteritidis str CDC 2010K 1745, a genome-scale metabolic model of Salmonella enterica subsp enterica serovar Enteritidis str CDC 2010K 1745, version 2.01. It holds 6 reactions and 8 genes.

reaction | equation | compartment | EC | gene rule | PMID
APSRmq: Adenosine phosphosulfate reductase (Menaquinol) | Menaquinol 8 + Phosphoadenosine phosphosulfate → 2 H+ + Menaquinone 8 + adenosine 3,5-bismonophosphate(4-) + Sulfite | cytosol | 1.8.4.8 | 886727.3.2502_12.peg | -
SULRi: sulfite reductase (NADPH2) | 5 H+ + 3 NADPH + Sulfite → 3 H2O + Hydrogen sulfide + 3 NADP+ | cytosol | 1.8.1.2 | 886727.3.2500_15.peg or 886727.3.2501_14.peg | -
THSFST: Thiosulfate Sulfurtransferase | hydrogen cyanide + thiosulfate(2-) ⇌ H+ + Sulfite + thiocyanate | cytosol | 2.8.1.1 | SEEE1745_RS38735 | -
SADT2: Sulfate adenyltransferase | ATP + GTP + H2O + sulfate → 5-adenylyl sulfate(2-) + GDP + phosphate + Diphosphate | cytosol | 2.7.7.4 | SEEE1745_RS35875 and SEEE1745_RS35870 | -
PAAMOR: AMP,sulfite:thioredoxin-disulfide oxidoreductase(adenosine-5-phosphosulfate-forming) | H2O + Phosphoadenosine phosphosulfate + Reduced thioredoxin → AMP + 2 H+ + phosphate + Sulfite + Oxidized thioredoxin | cytosol | 1.8.4.10 | unknown gene and SEEE1745_RS35815 | -
TRDRr: Thioredoxin reductase (EC 1.8.1.9) | H+ + NADPH + Oxidized thioredoxin ⇌ NADP+ + Reduced thioredoxin | cytosol | 1.8.1.9 | SEEE1745_RS39180 | -

Genes: 886727.3.2502_12.peg, SEEE1745_RS35815, SEEE1745_RS35875, SEEE1745_RS35870, 886727.3.2500_15.peg, 886727.3.2501_14.peg, SEEE1745_RS38735, SEEE1745_RS39180